Cardiolipin Biosynthesis CL(14:0/16:1(9Z)/18:1(9Z)/14:0) (SMP0200163)

Organism: Homo sapiens
Category: Metabolite Pathway / Metabolic

Summary:
Cardiolipin (CL) is an important component of the inner mitochondrial membrane where it constitutes about 20% of the total lipid composition. It is essential for the optimal function of numerous enzymes that are involved in mitochondrial energy metabolism (Wikipedia). Cardiolipin biosynthesis occurs mainly in the mitochondria, but there also exists an alternative synthesis route for CDP-diacylglycerol that takes place in the endoplasmic reticulum. This second route may supplement this pathway. All membrane-localized enzymes are coloured dark green in the image. First, dihydroxyacetone phosphate (or glycerone phosphate) from glycolysis is used by the cytosolic enzyme glycerol-3-phosphate dehydrogenase [NAD(+)] to synthesize sn-glycerol 3-phosphate. Second, the mitochondrial outer membrane enzyme glycerol-3-phosphate acyltransferase esterifies an acyl-group to the sn-1 position of sn-glycerol 3-phosphate to form 1-acyl-sn-glycerol 3-phosphate (lysophosphatidic acid or LPA). Third, the enzyme 1-acyl-sn-glycerol-3-phosphate acyltransferase converts LPA into phosphatidic acid (PA or 1,2-diacyl-sn-glycerol 3-phosphate) by esterifying an acyl-group to the sn-2 position of the glycerol backbone. PA is then transferred to the inner mitochondrial membrane to continue cardiolipin synthesis. Fourth, magnesium-dependent phosphatidate cytidylyltransferase catalyzes the conversion of PA into CDP-diacylglycerol. Fifth, CDP-diacylglycerol--glycerol-3-phosphate 3-phosphatidyltransferase synthesizes phosphatidylglycerophosphate (PGP). Sixth, phosphatidylglycerophosphatase and protein-tyrosine phosphatase dephosphorylates PGP to form phosphatidylglycerol (PG). Last, cardiolipin synthase catalyzes the synthesis of cardiolipin by transferring a phosphatidyl group from a second CDP-diacylglycerol to PG. It requires a divalent metal cation cofactor.

Proteins:
Glycerol-3-phosphate dehydrogenase [NAD(+)], cytoplasmic (GPD1, P21695); 1-Acyl-sn-glycerol-3-phosphate acyltransferase epsilon (AGPAT5, Q9NUQ2); Phosphatidate cytidylyltransferase 2 (CDS2, O95674); CDP-diacylglycerol--glycerol-3-phosphate 3-phosphatidyltransferase, mitochondrial (PGS1, Q32NB8); Phosphatidylglycerophosphatase and protein-tyrosine phosphatase 1 (PTPMT1, Q8WUK0); Cardiolipin synthase (CRLS1, Q9UJA2); Glycerol-3-phosphate acyltransferase

Genes in the diagram:
GPAM

Metabolites:
CDP-DG(14:0/16:1(9Z)); CDP-DG(18:1(9Z)/14:0); CL(14:0/16:1(9Z)/18:1(9Z)/14:0); Coenzyme A; Cytidine monophosphate; Cytidine triphosphate; Dihydroxyacetone phosphate; Glycerol 3-phosphate; Hydrogen Ion; LysoPA(14:0/0:0); NAD; NADH; PA(14:0/16:1(9Z)); Palmitoleyl-CoA; PG(16:0/16:0); PGP(14:0/16:1(9Z)); Phosphate; Pyrophosphate; Tetradecanoyl-CoA ; Water

Reactions among these elements:
1. Dihydroxyacetone phosphate + NADH => Glycerol 3-phosphate + NAD; catalysed by Glycerol-3-phosphate dehydrogenase [NAD(+)], cytoplasmic (GPD1)
2. CDP-DG(14:0/16:1(9Z)) + Glycerol 3-phosphate => PGP(14:0/16:1(9Z)) + Cytidine monophosphate; catalysed by CDP-diacylglycerol--glycerol-3-phosphate 3-phosphatidyltransferase, mitochondrial
3. Tetradecanoyl-CoA  + Glycerol 3-phosphate => Coenzyme A + LysoPA(14:0/0:0); catalysed by Glycerol-3-phosphate acyltransferase (GPAM), glycerol-3-phosphate acyltransferase
4. LysoPA(14:0/0:0) + Palmitoleyl-CoA => Coenzyme A + PA(14:0/16:1(9Z)); catalysed by 1-Acyl-sn-glycerol-3-phosphate acyltransferase epsilon

References:
PMID 16678169, PMID 21173190, PMID 22409430, PMID 18238778, PMID 24549054, PMID 7772607, PMID 14702039, PMID 17974005